Pathway: Quorum sensing - Achromobacter xylosoxidans NCTC10807
KEGG pathway axx02024
Organism: Achromobacter xylosoxidans NCTC10807 (Prokaryotes > Bacteria > Betaproteobacteria > Achromobacter)
The steps and any description are KEGG's general ones. This genome's genes are matched to them by orthology.
Class: Cellular Processes > Cellular community - prokaryotes

Quorum sensing (QS) is a regulatory system that allows bacteria to share information about cell density and adjust gene expression accordingly. All QS bacteria produce and release chemical signal molecules called autoinducers (AIs) that increase in concentration as a function of cell density. The most commonly studied AIs belong to one of the following three categories: acylated homoserine lactones, also referred to as AI-1, used by Gram-negative bacteria; peptide signals, used by Gram-positive bacteria; and AI-2, used by both Gram-negative and Gram-positive bacteria. QS can be divided into at least 4 steps: production of AIs by the bacterial cell; release of AIs, either actively or passively, into the surrounding environment; recognition of AIs by specific receptors; and leading to changes in gene regulation once they exceed a threshold concentration. The processes controlled by QS include virulence, competence, conjugation, antibiotic production, motility, sporulation, and biofilm formation.

Interactions and regulation (reference wiring, genes placed by orthology)
qseC_5 activates basR_4 and kdpE by phosphorylation.
basR_4 induces expression of flhD and flhC.
fadB_1 is linked to gmr_2 via cis-2-Dodecenoic acid.
gmr_2 acts indirectly on hlyA.
vfr_2/vfr_1/ERS451415_05503 [crp] induces expression of zur.
srpS induces expression of flhC and flhD.

Genes
hfq (ERS451415_01985): Host factor-I protein [K03666]
trpE (ERS451415_00366): Anthranilate synthase component 1 [K01657; EC 4.1.3.27]
trpG (ERS451415_00365): Anthranilate synthase component II [K01658; EC 4.1.3.27]
aroG_2 (ERS451415_02773): Phospho-2-dehydro-3-deoxyheptonate aldolase%2C Phe-sensitive [K01626; EC 2.5.1.54]
aroG_1 (ERS451415_01784): Phospho-2-dehydro-3-deoxyheptonate aldolase%2C Phe-sensitive [K01626; EC 2.5.1.54]
phzF_2 (ERS451415_02093): Trans-2%2C3-dihydro-3-hydroxyanthranilate isomerase [K06998; EC 5.3.3.17]
qseC_5 (ERS451415_04508): Sensor protein qseC [K07645; EC 2.7.13.3]
basR_4 (ERS451415_04509): Transcriptional regulatory protein BasR [K07666]
flhD (ERS451415_02410): Flagellar transcriptional regulator FlhD [K02403]
flhC (ERS451415_02411): Flagellar transcriptional regulator FlhC [K02402]
kdpE (ERS451415_01231): KDP operon transcriptional regulatory protein KdpE [K07667]
ERS451415_05720: Type IV secretory pathway%2C VirB3-like protein [K20529]
virB4 (ERS451415_05721): Type IV secretion system protein virB4 [K20530; EC 7.4.2.8]
gcvA_13 (ERS451415_04792): Gcv operon activator [K20530; EC 7.4.2.8]
ERS451415_03450: conjugal transfer protein TrbJ [K20266]
ERS451415_05722: conjugal transfer protein TrbJ [K20266]
ERS451415_03448: conjugal transfer protein TrbL [K07344]
ERS451415_05725: Type IV secretory pathway%2C TrbF components [K20531]
ptlF (ERS451415_05726): Pertussis toxin liberation protein F [K20532]
ERS451415_05727: conjugal transfer protein TrbI [K20533]
ERS451415_00030: 2-aminoethylphosphonate ABC transporter substrate-binding protein [K02055]
ERS451415_00038: 2-aminoethylphosphonate ABC transporter substrate-binding protein [K02055]
potD (ERS451415_04729): Spermidine/putrescine-binding periplasmic protein precursor [K02055]
ERS451415_04518: 2-aminoethylphosphonate ABC transporter substrate-binding protein [K02055]
ERS451415_05601: spermidine/putrescine ABC transporter periplasmic substrate-binding protein [K02055]
modB_1 (ERS451415_00026): Molybdenum transport system permease protein modB [K02053]
ydcV_1 (ERS451415_00041): Inner membrane ABC transporter permease protein ydcV [K02053]
ydcV_3 (ERS451415_04732): Inner membrane ABC transporter permease protein ydcV [K02053]
potH_4 (ERS451415_05603): Putrescine transport system permease protein PotH [K02053, K02054]
potB_1 (ERS451415_00025): Spermidine/putrescine transport system permease protein PotB [K02054]
potB_2 (ERS451415_00040): Spermidine/putrescine transport system permease protein PotB [K02054]
potB_3 (ERS451415_04731): Spermidine/putrescine transport system permease protein PotB [K02054]
ugpC_1 (ERS451415_00024): sn-glycerol-3-phosphate import ATP-binding protein UgpC [K02052]
potA_1 (ERS451415_00039): Spermidine/putrescine import ATP-binding protein PotA [K02052]
potA_10 (ERS451415_05602): Spermidine/putrescine import ATP-binding protein PotA [K02052]
potA_8 (ERS451415_04730): Spermidine/putrescine import ATP-binding protein PotA [K02052]
braC_11 (ERS451415_04893): Leucine-%2C isoleucine-%2C valine-%2C threonine-%2C and alanine-binding protein precursor [K01999]
braC_17 (ERS451415_06131): Leucine-%2C isoleucine-%2C valine-%2C threonine-%2C and alanine-binding protein precursor [K01999]
amiC_2 (ERS451415_00388): Aliphatic amidase expression-regulating protein [K01999]
braC_12 (ERS451415_04982): Leucine-%2C isoleucine-%2C valine-%2C threonine-%2C and alanine-binding protein precursor [K01999]
amiC_3 (ERS451415_00452): Aliphatic amidase expression-regulating protein [K01999]
ERS451415_03897: Receptor family ligand binding region [K01999]
braC_8 (ERS451415_03911): Leucine-%2C isoleucine-%2C valine-%2C threonine-%2C and alanine-binding protein precursor [K01999]
braC_5 (ERS451415_02657): Leucine-%2C isoleucine-%2C valine-%2C threonine-%2C and alanine-binding protein precursor [K01999]
braC_6 (ERS451415_02730): Leucine-%2C isoleucine-%2C valine-%2C threonine-%2C and alanine-binding protein precursor [K01999]
braC_7 (ERS451415_02741): Leucine-%2C isoleucine-%2C valine-%2C threonine-%2C and alanine-binding protein precursor [K01999]
ERS451415_02757: urea ABC transporter%2C urea binding protein [K01999]
braC_9 (ERS451415_04291): Leucine-%2C isoleucine-%2C valine-%2C threonine-%2C and alanine-binding protein precursor [K01999]
ERS451415_00129: leucine ABC transporter subunit substrate-binding protein LivK [K01999]
amiC_6 (ERS451415_03181): Aliphatic amidase expression-regulating protein [K01999]
amiC_8 (ERS451415_04687): Aliphatic amidase expression-regulating protein [K01999]
braC_1 (ERS451415_00539): Leucine-%2C isoleucine-%2C valine-%2C threonine-%2C and alanine-binding protein precursor [K01999]
ERS451415_00577: leucine ABC transporter subunit substrate-binding protein LivK [K01999]
braC_2 (ERS451415_00595): Leucine-%2C isoleucine-%2C valine-%2C threonine-%2C and alanine-binding protein precursor [K01999]
braC_16 (ERS451415_05930): Leucine-%2C isoleucine-%2C valine-%2C threonine-%2C and alanine-binding protein precursor [K01999]
ERS451415_05941: Uncharacterised protein [K01999]
braC_10 (ERS451415_04772): Leucine-%2C isoleucine-%2C valine-%2C threonine-%2C and alanine-binding protein precursor [K01999]
ERS451415_05502: leucine ABC transporter subunit substrate-binding protein LivK [K01999]
braC_3 (ERS451415_00666): Leucine-%2C isoleucine-%2C valine-%2C threonine-%2C and alanine-binding protein precursor [K01999]
braC_4 (ERS451415_01410): Leucine-%2C isoleucine-%2C valine-%2C threonine-%2C and alanine-binding protein precursor [K01999]
ERS451415_01420: leucine ABC transporter subunit substrate-binding protein LivK [K01999]
ERS451415_00971: Receptor family ligand binding region [K01999]
ERS451415_01763: leucine ABC transporter subunit substrate-binding protein LivK [K01999]
ERS451415_01477: urea ABC transporter%2C urea binding protein [K01999]
ERS451415_05565: leucine ABC transporter subunit substrate-binding protein LivK [K01999]
livJ (ERS451415_03726): Leu/Ile/Val-binding protein precursor [K01999]
amiC_4 (ERS451415_00737): Aliphatic amidase expression-regulating protein [K01999]
braC_14 (ERS451415_05618): Leucine-%2C isoleucine-%2C valine-%2C threonine-%2C and alanine-binding protein precursor [K01999]
ERS451415_02289: urea ABC transporter%2C urea binding protein [K01999]
braC_13 (ERS451415_05313): Leucine-%2C isoleucine-%2C valine-%2C threonine-%2C and alanine-binding protein precursor [K01999]
braC_15 (ERS451415_05653): Leucine-%2C isoleucine-%2C valine-%2C threonine-%2C and alanine-binding protein precursor [K01999]
livH_23 (ERS451415_04894): LIV-I protein H [K01997]
livH_31 (ERS451415_06134): LIV-I protein H [K01997]
livH_27 (ERS451415_05654): LIV-I protein H [K01997]
livH_2 (ERS451415_00453): LIV-I protein H [K01997]
livH_19 (ERS451415_03910): LIV-I protein H [K01997]
livH_13 (ERS451415_02658): LIV-I protein H [K01997]
livH_14 (ERS451415_02742): LIV-I protein H [K01997]
livH_20 (ERS451415_04292): LIV-I protein H [K01997]
livH_21 (ERS451415_04688): LIV-I protein H [K01997, K01998]
livH_3 (ERS451415_00538): LIV-I protein H [K01997]
livH_4 (ERS451415_00578): LIV-I protein H [K01997]
livH_29 (ERS451415_05931): LIV-I protein H [K01997]
livH_30 (ERS451415_05939): LIV-I protein H [K01997]
livH_22 (ERS451415_04773): LIV-I protein H [K01997]
livH_10 (ERS451415_01411): LIV-I protein H [K01997]
livH_11 (ERS451415_01419): LIV-I protein H [K01997]
livH_9 (ERS451415_00970): LIV-I protein H [K01997]
livH_5 (ERS451415_00667): LIV-I protein H [K01997]
livH_17 (ERS451415_03728): LIV-I protein H [K01997]
livH_8 (ERS451415_00736): LIV-I protein H [K01997]
livH_12 (ERS451415_01768): LIV-I protein H [K01997, K01998]
livH_26 (ERS451415_05619): LIV-I protein H [K01997]
livH_25 (ERS451415_05314): LIV-I protein H [K01997]
lptB_10 (ERS451415_04293): Lipopolysaccharide export system ATP-binding protein LptB [K01995, K01998]
metN2 (ERS451415_05932): Methionine import ATP-binding protein MetN 2 [K01995, K01998]
lptB_5 (ERS451415_01412): Lipopolysaccharide export system ATP-binding protein LptB [K01995, K01998]
araG_1 (ERS451415_00969): Arabinose import ATP-binding protein AraG [K01995, K01998]
ERS451415_00454: leucine/isoleucine/valine transporter permease subunit [K01998]
livH_15 (ERS451415_02743): LIV-I protein H [K01998]
ERS451415_00537: leucine/isoleucine/valine transporter permease subunit [K01998]
ERS451415_00579: leucine/isoleucine/valine transporter permease subunit [K01998]
ERS451415_05940: leucine/isoleucine/valine transporter permease subunit [K01998]
ERS451415_01418: leucine/isoleucine/valine transporter permease subunit [K01998]
livH_7 (ERS451415_00669): LIV-I protein H [K01998]
ERS451415_03727: leucine/isoleucine/valine transporter permease subunit [K01998]
ERS451415_00735: leucine/isoleucine/valine transporter permease subunit [K01998]
ERS451415_05315: leucine/isoleucine/valine transporter permease subunit [K01998]
ERS451415_06135: leucine/isoleucine/valine transporter permease subunit [K01998]
livH_18 (ERS451415_03909): LIV-I protein H [K01998]
ERS451415_04774: leucine/isoleucine/valine transporter permease subunit [K01998]
ERS451415_04809: leucine/isoleucine/valine transporter permease subunit [K01998]
ERS451415_05620: leucine/isoleucine/valine transporter permease subunit [K01998]
ERS451415_04895: leucine/isoleucine/valine transporter permease subunit [K01998]
livH_28 (ERS451415_05655): LIV-I protein H [K01998]
ERS451415_02659: leucine/isoleucine/valine transporter permease subunit [K01998]
araG_2 (ERS451415_04896): Arabinose import ATP-binding protein AraG [K01995]
artM_9 (ERS451415_06132): Arginine transport ATP-binding protein ArtM [K01995]
araG_3 (ERS451415_05656): Arabinose import ATP-binding protein AraG [K01995]
lptB_1 (ERS451415_00455): Lipopolysaccharide export system ATP-binding protein LptB [K01995]
lptB_9 (ERS451415_03908): Lipopolysaccharide export system ATP-binding protein LptB [K01995]
glnQ_2 (ERS451415_02660): Glutamine transport ATP-binding protein GlnQ [K01995]
lptB_7 (ERS451415_02744): Lipopolysaccharide export system ATP-binding protein LptB [K01995]
lptB_11 (ERS451415_04689): Lipopolysaccharide export system ATP-binding protein LptB [K01995]
lptB_2 (ERS451415_00536): Lipopolysaccharide export system ATP-binding protein LptB [K01995]
lptB_3 (ERS451415_00580): Lipopolysaccharide export system ATP-binding protein LptB [K01995]
cysA_4 (ERS451415_05938): Sulfate/thiosulfate import ATP-binding protein CysA [K01995]
drrA_1 (ERS451415_01422): Daunorubicin/doxorubicin resistance ATP-binding protein DrrA [K01995]
lptB_6 (ERS451415_01766): Lipopolysaccharide export system ATP-binding protein LptB [K01995]
lptB_4 (ERS451415_00670): Lipopolysaccharide export system ATP-binding protein LptB [K01995]
lptB_12 (ERS451415_04775): Lipopolysaccharide export system ATP-binding protein LptB [K01995]
lptB_8 (ERS451415_03729): Lipopolysaccharide export system ATP-binding protein LptB [K01995]
rbsA_1 (ERS451415_00739): Ribose import ATP-binding protein RbsA [K01995]
lptB_14 (ERS451415_05621): Lipopolysaccharide export system ATP-binding protein LptB [K01995]
lptB_13 (ERS451415_05316): Lipopolysaccharide export system ATP-binding protein LptB [K01995]
livF_3 (ERS451415_00456): LIV-I protein F [K01996]
livF_13 (ERS451415_02745): LIV-I protein F [K01996]
livF_17 (ERS451415_04294): LIV-I protein F [K01996]
livF_4 (ERS451415_00535): LIV-I protein F [K01996]
livF_5 (ERS451415_00581): LIV-I protein F [K01996]
livF_24 (ERS451415_05933): LIV-I protein F [K01996]
livF_25 (ERS451415_05942): LIV-I protein F [K01996]
livF_9 (ERS451415_01413): LIV-I protein F [K01996]
livF_10 (ERS451415_01421): LIV-I protein F [K01996]
livF_6 (ERS451415_00671): LIV-I protein F [K01996]
livF_15 (ERS451415_03725): LIV-I protein F [K01996]
livF_7 (ERS451415_00738): LIV-I protein F [K01996]
livF_21 (ERS451415_05317): LIV-I protein F [K01996]
livF_26 (ERS451415_06133): LIV-I protein F [K01996]
livF_16 (ERS451415_03907): LIV-I protein F [K01996]
livF_8 (ERS451415_00968): LIV-I protein F [K01996]
livF_18 (ERS451415_04776): LIV-I protein F [K01996]
livF_11 (ERS451415_01767): LIV-I protein F [K01996]
livF_19 (ERS451415_04897): LIV-I protein F [K01996]
livF_22 (ERS451415_05622): LIV-I protein F [K01996]
livF_23 (ERS451415_05657): LIV-I protein F [K01996]
livF_12 (ERS451415_02661): LIV-I protein F [K01996]
aiiA (ERS451415_03553): N-acyl homoserine lactonase [K13075; EC 3.1.1.81]
pelA (ERS451415_02728): Pectate trisaccharide-lyase precursor [K01728; EC 4.2.2.2]
fadB_1 (ERS451415_02267): Fatty acid oxidation complex subunit alpha [K13816]
gmr_2 (ERS451415_02266): Cyclic di-GMP phosphodiesterase Gmr [K14051; EC 3.1.4.52]
hlyA (ERS451415_02022): Hemolysin%2C plasmid [K20276]
fadD_1 (ERS451415_00829): Long-chain-fatty-acid--CoA ligase [K01897; EC 6.2.1.3]
fadD_7 (ERS451415_04301): Long-chain-fatty-acid--CoA ligase [K01897; EC 6.2.1.3]
fadD_8 (ERS451415_04380): Long-chain-fatty-acid--CoA ligase [K01897; EC 6.2.1.3]
ERS451415_05937: Long-chain-fatty-acid--CoA ligase FadD15 [K01897; EC 6.2.1.3]
ERS451415_03724: Long-chain-fatty-acid--CoA ligase FadD15 [K01897; EC 6.2.1.3]
fadD_2 (ERS451415_00895): Long-chain-fatty-acid--CoA ligase [K01897; EC 6.2.1.3]
vfr_2 (ERS451415_05936): Cyclic AMP receptor-like protein [K10914]
vfr_1 (ERS451415_02172): Cyclic AMP receptor-like protein [K10914]
ERS451415_05503: DNA-binding transcriptional dual regulator Crp [K10914]
zur (ERS451415_05998): Zinc uptake regulation protein [K09823]
srpS (ERS451415_04780): Solvent efflux pump srpABC operon corepressor [K20329]
ribD (ERS451415_00686): Riboflavin biosynthesis protein RibD [K11752; EC 3.5.4.26, 1.1.1.193]
ERS451415_02818: Uncharacterized protein conserved in bacteria [K09936]
ttgA_2 (ERS451415_01353): Probable efflux pump periplasmic linker ttgA precursor [K18306]
bepE_1 (ERS451415_01354): Efflux pump membrane transporter BepE [K18307]
oprM_7 (ERS451415_04637): Outer membrane protein oprM precursor [K18139]
oprM_6 (ERS451415_03404): Outer membrane protein oprM precursor [K18139]
oprM_4 (ERS451415_02392): Outer membrane protein oprM precursor [K18139]
oprM_3 (ERS451415_01357): Outer membrane protein oprM precursor [K18139]
oprM_8 (ERS451415_05449): Outer membrane protein oprM precursor [K18139]
gsiB_2 (ERS451415_00322): Glutathione-binding protein gsiB precursor [K02035]
hbpA_1 (ERS451415_00424): Hemin-binding lipoprotein [K02035]
hbpA_2 (ERS451415_00428): Hemin-binding lipoprotein [K02035]
dppA_5 (ERS451415_02379): Dipeptide-binding protein [K02035]
hbpA_4 (ERS451415_03130): Hemin-binding lipoprotein [K02035]
gsiB_9 (ERS451415_05411): Glutathione-binding protein gsiB precursor [K02035]
gsiB_3 (ERS451415_01251): Glutathione-binding protein gsiB precursor [K02035]
hbpA_5 (ERS451415_03546): Hemin-binding lipoprotein [K02035]
gsiB_10 (ERS451415_06202): Glutathione-binding protein gsiB precursor [K02035]
hbpA_3 (ERS451415_02057): Hemin-binding lipoprotein [K02035]
dppA_2 (ERS451415_01345): Dipeptide-binding protein [K02035]
dppA_3 (ERS451415_01346): Dipeptide-binding protein [K02035]
gsiB_4 (ERS451415_01362): Glutathione-binding protein gsiB precursor [K02035]
gsiB_1 (ERS451415_00162): Glutathione-binding protein gsiB precursor [K02035]
gsiB_6 (ERS451415_02879): Glutathione-binding protein gsiB precursor [K02035]
gsiB_7 (ERS451415_02932): Glutathione-binding protein gsiB precursor [K02035]
dppA_1 (ERS451415_00983): Dipeptide-binding protein [K02035]
dppA_6 (ERS451415_04020): Dipeptide-binding protein [K02035]
gsiB_8 (ERS451415_04581): Glutathione-binding protein gsiB precursor [K02035]
hbpA_6 (ERS451415_04339): Hemin-binding lipoprotein [K02035]
dppB_2 (ERS451415_00321): Dipeptide transport system permease protein dppB [K02033]
dppB_3 (ERS451415_00423): Dipeptide transport system permease protein dppB [K02033]
dppB_5 (ERS451415_02380): Dipeptide transport system permease protein dppB [K02033]
dppB_6 (ERS451415_03129): Dipeptide transport system permease protein dppB [K02033]
gsiC_8 (ERS451415_05412): Glutathione transport system permease protein gsiC [K02033]
gsiC_2 (ERS451415_01250): Glutathione transport system permease protein gsiC [K02033]
dppB_7 (ERS451415_03542): Dipeptide transport system permease protein dppB [K02033]
gsiC_7 (ERS451415_04338): Glutathione transport system permease protein gsiC [K02033]
gsiC_9 (ERS451415_06203): Glutathione transport system permease protein gsiC [K02033]
gsiC_3 (ERS451415_01341): Glutathione transport system permease protein gsiC [K02033]
dppB_4 (ERS451415_02056): Dipeptide transport system permease protein dppB [K02033]
dppB_1 (ERS451415_00161): Dipeptide transport system permease protein dppB [K02033]
gsiC_5 (ERS451415_02878): Glutathione transport system permease protein gsiC [K02033]
gsiC_6 (ERS451415_02931): Glutathione transport system permease protein gsiC [K02033]
gsiC_1 (ERS451415_00984): Glutathione transport system permease protein gsiC [K02033]
nikB (ERS451415_04021): Nickel transport system permease protein nikB [K02033]
dppB_8 (ERS451415_04577): Dipeptide transport system permease protein dppB [K02033]
gsiD_1 (ERS451415_00320): Glutathione transport system permease protein gsiD [K02034]
ddpC_1 (ERS451415_00422): Probable D%2CD-dipeptide transport system permease protein ddpC [K02034]
gsiD_4 (ERS451415_02381): Glutathione transport system permease protein gsiD [K02034]
dppC_3 (ERS451415_03128): Dipeptide transport system permease protein dppC [K02034]
gsiD_9 (ERS451415_05413): Glutathione transport system permease protein gsiD [K02034]
ddpC_2 (ERS451415_01249): Probable D%2CD-dipeptide transport system permease protein ddpC [K02034]
ddpC_3 (ERS451415_02055): Probable D%2CD-dipeptide transport system permease protein ddpC [K02034]
ddpC_4 (ERS451415_03543): Probable D%2CD-dipeptide transport system permease protein ddpC [K02034]
oppC (ERS451415_04337): Oligopeptide transport system permease protein oppC [K02034]
ddpC_5 (ERS451415_06204): Probable D%2CD-dipeptide transport system permease protein ddpC [K02034]
gsiD_2 (ERS451415_01342): Glutathione transport system permease protein gsiD [K02034]
dppC_1 (ERS451415_00160): Dipeptide transport system permease protein dppC [K02034]
gsiD_5 (ERS451415_02877): Glutathione transport system permease protein gsiD [K02034]
gsiD_6 (ERS451415_02930): Glutathione transport system permease protein gsiD [K02034]
dppC_2 (ERS451415_00985): Dipeptide transport system permease protein dppC [K02034]
gsiD_7 (ERS451415_04022): Glutathione transport system permease protein gsiD [K02034]
gsiD_8 (ERS451415_04578): Glutathione transport system permease protein gsiD [K02034]
gsiA_2 (ERS451415_00319): Glutathione import ATP-binding protein GsiA [K02031, K02032]
gsiA_12 (ERS451415_02382): Glutathione import ATP-binding protein GsiA [K02031, K02032]
gsiA_17 (ERS451415_03127): Glutathione import ATP-binding protein GsiA [K02031, K02032]
gsiA_25 (ERS451415_05414): Glutathione import ATP-binding protein GsiA [K02031, K02032]
gsiA_11 (ERS451415_02054): Glutathione import ATP-binding protein GsiA [K02031, K02032]
gsiA_21 (ERS451415_04336): Glutathione import ATP-binding protein GsiA [K02031, K02032]
gsiA_9 (ERS451415_01343): Glutathione import ATP-binding protein GsiA [K02031, K02032]
gsiA_1 (ERS451415_00159): Glutathione import ATP-binding protein GsiA [K02031, K02032]
gsiA_4 (ERS451415_00421): Glutathione import ATP-binding protein GsiA [K02031]
gsiA_8 (ERS451415_01248): Glutathione import ATP-binding protein GsiA [K02031]
gsiA_14 (ERS451415_02876): Glutathione import ATP-binding protein GsiA [K02031]
gsiA_22 (ERS451415_04579): Glutathione import ATP-binding protein GsiA [K02031]
gsiA_26 (ERS451415_06205): Glutathione import ATP-binding protein GsiA [K02031]
gsiA_5 (ERS451415_00986): Glutathione import ATP-binding protein GsiA [K02031]
gsiA_18 (ERS451415_03544): Glutathione import ATP-binding protein GsiA [K02031]
gsiA_16 (ERS451415_02929): Glutathione import ATP-binding protein GsiA [K02031]
gsiA_20 (ERS451415_04019): Glutathione import ATP-binding protein GsiA [K02031, K02032]
gsiA_13 (ERS451415_02875): Glutathione import ATP-binding protein GsiA [K02032]
gsiA_19 (ERS451415_03545): Glutathione import ATP-binding protein GsiA [K02032]
gsiA_6 (ERS451415_00987): Glutathione import ATP-binding protein GsiA [K02032]
gsiA_15 (ERS451415_02928): Glutathione import ATP-binding protein GsiA [K02032]
gsiA_7 (ERS451415_01247): Glutathione import ATP-binding protein GsiA [K02032]
yidC (ERS451415_06212): Oxa1Ec [K03217]
secE (ERS451415_06165): Preprotein translocase subunit SecE [K03073]
secG (ERS451415_01296): Preprotein translocase band 1 subunit [K03075]
secY (ERS451415_06114): preprotein translocase subunit SecY [K03076]
yajC (ERS451415_04990): preprotein translocase subunit YajC [K03210]
secA (ERS451415_00814): preprotein translocase subunit SecA [K03070; EC 7.4.2.8]
ftsY (ERS451415_05336): Cell division protein FtsY homolog [K03110]
secB (ERS451415_05843): Protein-export protein secB [K03071]
ffh (ERS451415_05525): p48 [K03106; EC 3.6.5.4]
plcN_3 (ERS451415_02376): Non-hemolytic phospholipase C precursor [K01114; EC 3.1.4.3]
plcN_2 (ERS451415_01888): Non-hemolytic phospholipase C precursor [K01114; EC 3.1.4.3]
plcN_1 (ERS451415_01415): Non-hemolytic phospholipase C precursor [K01114; EC 3.1.4.3]
plcN_4 (ERS451415_05203): Non-hemolytic phospholipase C precursor [K01114; EC 3.1.4.3]

Compounds on the reference map, across all species
Oxygen; Orthophosphate; Sulfate; Succinate semialdehyde; 4-Aminobutanoate; L-Noradrenaline; L-Adrenaline; L-Fucose; N-Butyryl-L-homoserine lactone; N-(3-Oxooctanoyl)homoserine lactone; N-Heptanoylhomoserine lactone; N-(3-Hydroxy-7-cis-tetradecenoyl)homoserine lactone; 2-Heptyl-3-hydroxy-quinolone; AI-2; 3',5'-Cyclic diGMP; CAI-1; N-Acyl-L-homoserine lactone; cis-11-Methyl-2-dodecenoic acid; 2-Heptyl-4(1H)-quinolone; N-(4-Coumaroyl)-L-homoserine lactone; (4S)-4-Hydroxy-5-phosphooxypentane-2,3-dione; N-(3-Hydroxybutanoyl)-L-homoserine lactone; N-Hexanoyl-L-homoserine lactone; N-(3-Oxohexanoyl)-L-homoserine lactone; N-Octanoyl-L-homoserine lactone; N-3-Hydroxyoctanoyl-L-homoserine lactone; N-3-Oxo-dodecanoyl-L-homoserine lactone; cis-2-Dodecenoic acid; AIP-1; CSP; CSP; Blp; SHP2; SHP3; cCF10; iCF10; cAD1; iAD1; ComX pheromone; PhrA pentapeptide; PhrC pentapeptide; PhrE pentapeptide; PhrF pentapeptide; PhrG pentapeptide; PhrH pentapeptide; PhrK pentapeptide; NprX peptide; PapR peptide; AIP-2; AIP-3; AIP-4; AgrD peptide; AgrD1 peptide; GBAP; R-THMF

Related pathways
Phenazine biosynthesis; Flagellar assembly
